model (SysBioChalmers/EnzymeConstrained_humanModels): Glycerophospholipid metabolism
Organism: Homo sapiens
105 reactions and 107 genes.

- ATP + glycerol -> ADP + H+ + sn-glycerol-3-phosphate in the mitochondria. HMR_0448 (EC 2.7.1.30), encoded by GK5 or GK. PMID 6316940.
- acyl-CoA-CL pool + sn-glycerol-3-phosphate -> 1-acylglycerol-3P-CL pool + CoA in the mitochondria. HMR_0579 (EC 2.3.1.15), encoded by GPAM or GPAT3 or GPAT4 or GPAT2. PMID 12573444, 17170135, 17389595.
- 1-acylglycerol-3P-CL pool + acyl-CoA-CL pool -> CoA + phosphatidate-CL pool in the mitochondria. HMR_0580 (EC 2.3.1.51), encoded by ABHD5 or AGPAT4 or MBOAT2 or AGPAT5 or AGPAT3 or AGPAT2 or MBOAT1 or LCLAT1 or AGPAT1. PMID 16620771.
- CTP + H+ + phosphatidate-CL pool -> CDP-diacylglycerol-CL pool + PPi in the mitochondria. HMR_0581 (EC 2.7.7.41), encoded by CDS2 or CDS1. PMID 1330695, 9115637.
- CDP-diacylglycerol-CL pool + sn-glycerol-3-phosphate -> CMP + PGP-CL pool in the mitochondria. CDP-Diacylglycerol-Glycerol-3-Phosphate 3-Phosphatidyltransferase (EC 2.7.8.5), encoded by PGS1. PMID 10799718, 12531542, 566612.
- H2O + PGP-CL pool -> PG-CL pool + Pi in the mitochondria. HMR_0584 (EC 3.1.3.27), no gene assigned. PMID 10799718, 12531542, 566612.
- CDP-diacylglycerol-CL pool + PG-CL pool -> CL pool + CMP in the mitochondria. CDP-Diacylglycerol:Phosphatidylglycerol 3-Phosphatidyltransferase (EC 2.7.8.-), encoded by CRLS1. PMID 10799718, 12531542, 1550861, 566612, 7833797.
- DHAP + H+ + NADH -> NAD+ + sn-glycerol-3-phosphate in the peroxisome. HMR_0481 (EC 1.1.1.8), encoded by GPD1L or GPD1. PMID 17045662, 7772607.
- 1-acylglycerol-3P-LD-PC pool + acyl-CoA-LD-PC pool -> CoA + phosphatidate-LD-PC pool in the cytosol. HMR_0589 (EC 2.3.1.51), encoded by ABHD5 or AGPAT4 or MBOAT2 or AGPAT5 or AGPAT3 or AGPAT2 or MBOAT1 or LCLAT1 or AGPAT1. PMID 16620771.
- H2O + phosphatidate-LD-PC pool -> 1,2-diacylglycerol-LD-PC pool + Pi in the cytosol. Phosphatidate Phosphatase (EC 3.1.3.4), encoded by PLPP1 or LPIN2 or PLPPR2 or PLPPR4 or PLPPR3 or LPIN3 or LPIN1 or PLPP2 or PLPP5 or PLPP3 or PLPP4. PMID 8403799, 9370313.
- 1,2-diacylglycerol-LD-PC pool + CDP-choline + H+ -> CMP + PC-LD pool in the cytosol. Diacylglycerol Cholinephosphotransferase (EC 2.7.8.2), encoded by CHPT1 or CEPT1. PMID 3029085, 6295501.
- PC-LD pool + serine -> choline + PS-LD pool in the cytosol. HMR_0623 (EC 2.7.8.29), encoded by PTDSS1. PMID 10718344, 10600531.
- ATP + choline -> ADP + H+ + phosphocholine in the cytosol. HMR_0636 (EC 2.7.1.32), encoded by CHKB or CHKA. PMID 11964179, 1618328, 199433, 9370318.
- CTP + H+ + phosphocholine -> CDP-choline + PPi in the cytosol. HMR_0638 (EC 2.7.7.15), encoded by PCYT1B or PCYT1A. PMID 10480912, 2557076, 8385107, 9593753.
- 1,2-diacylglycerol-bile-PC pool + CDP-choline + H+ -> bile-PC pool + CMP in the cytosol. HMR_0468 (EC 2.7.8.2), encoded by CHPT1 or CEPT1. PMID 3029085, 6295501.
- H2O + phosphocholine -> choline + Pi in the cytosol. HMR_8424 (EC 3.1.3.75), encoded by PHOSPHO1.
- acetyl-CoA + choline -> acetylcholine + CoA in the cytosol. HMR_0640 (EC 2.3.1.6), encoded by CHAT.
- acetylcholine + H2O -> acetate + choline + H+ in the cytosol. Acetylcholinesterase (EC 3.1.1.7, 3.1.1.8), encoded by ACHE or BCHE.
- H+ + PS-LD pool -> CO2 + PE-LD pool in the cytosol. HMR_0627 (EC 4.1.1.65), encoded by PISD.
- PE-LD pool + serine -> ethanolamine + PS-LD pool in the cytosol. HMR_0622 (EC 2.7.8.29), encoded by PTDSS2. PMID 15052332.
- ATP + ethanolamine -> ADP + ethanolamine-phosphate + H+ in the cytosol. HMR_0648 (EC 2.7.1.82), encoded by CHKB or CHKA or ETNK1 or ETNK2. PMID 216713, 9370318.
- ethanolamine-phosphate + H2O -> ethanolamine + Pi in the cytosol. HMR_0649 (EC 3.1.3.75), encoded by PHOSPHO1. PMID 14983068.
- CTP + ethanolamine-phosphate + H+ -> CDP-ethanolamine + PPi in the cytosol. HMR_0651 (EC 2.7.7.14), encoded by PCYT2. PMID 8385107.
- 1,2-diacylglycerol-LD-PE pool + CDP-ethanolamine -> CMP + PE-LD pool in the cytosol. Ethanolaminephosphotransferase (EC 2.7.8.1), encoded by CEPT1 or SELENOI. PMID 17132865.
- H2O + PE-LD pool -> ethanolamine + phosphatidate-LD-PE pool in the cytosol. Phospholipase D (EC 3.1.4.4), encoded by PLD1 or PLD3 or PLD2 or PLD4. PMID 1869526.
- H2O + phosphatidate-LD-PE pool -> 1,2-diacylglycerol-LD-PE pool + Pi in the cytosol. Phosphatidate Phosphatase (EC 3.1.3.4), encoded by PLPP1 or LPIN2 or PLPPR2 or PLPPR4 or PLPPR3 or LPIN3 or LPIN1 or PLPP2 or PLPP5 or PLPP3 or PLPP4. PMID 8403799, 9370313.
- H2O + PE-LD pool -> 1-acyl-PE pool + fatty acid-LD-PE pool in the cytosol. HMR_0643 (EC 3.1.1.4), encoded by PLA2G10 or PLA2G3 or PLA2G4C or PLA2G4A or PLA2G2D or PLA2G12A or PLA2G5 or PLA2G12B or PLA2G2F or PLA2G4D or PLB1 or PLA2G4F or JMJD7-PLA2G4B or PLA2G1B or PLAAT3 or PLA2G6 or PLA2G2C or PLA2G4E or PLA2G2A or PLA2G2E or PLA2G4B.
- 1-acyl-PE pool + acyl-CoA-LD-PE pool -> CoA + PE-LD pool in the cytosol. HMR_0644 (EC 2.3.1.23), encoded by LPCAT2 or LPCAT3 or LPCAT1 or LPCAT4.
- PE-LD pool + SAM -> PE-NME-LD pool + SAH in the cytosol. S-Adenosyl-L-Methionine:Phosphatidylethanolamine N-Methyltransferase (EC 2.1.1.17), encoded by PEMT.
- PE-NME-LD pool + SAM -> H+ + PPE-NME2-LD pool + SAH in the cytosol. S-Adenosyl-L-Methionine:Phosphatidyl-N-Methylethanolamine N-Methyltransferase (EC 2.1.1.17), encoded by PEMT. PMID 12431977.
- H+ + PPE-NME2-LD pool + SAM -> PC-LD pool + SAH in the cytosol. S-Adenosyl-L-Methionine:Phosphatidyl-N-Dimethylethanolamine N-Methyltransferase (EC 2.1.1.17), encoded by PEMT. PMID 12431977.
- H2O + PC-LD pool -> choline + phosphatidate-LD-PC pool in the cytosol. Phospholipase D (EC 3.1.4.4), encoded by PLD1 or PLD3 or PLD2 or PLD4 or PLD6. PMID 10425394, 10818442, 1869526.
- H2O + PC-LD pool -> 2-lysolecithin pool + fatty acid-LD-PC pool in the cytosol. HMR_0630 (EC 3.1.1.4), encoded by PLA2G10 or PLA2G3 or PLA2G4C or PLA2G4A or PLA2G2D or PLA2G12A or PLA2G5 or PLA2G12B or PLA2G2F or PLA2G4D or PLB1 or PLA2G4F or JMJD7-PLA2G4B or PLA2G1B or PLAAT3 or PLA2G6 or PLA2G2C or PLA2G4E or PLA2G2A or PLA2G2E or PLA2G4B. PMID 11275266, 14744027, 7356635.
- 2-lysolecithin pool + acyl-CoA-LD-PC pool -> CoA + PC-LD pool in the cytosol. HMR_0632 (EC 2.3.1.23), encoded by LPCAT2 or LPCAT3 or LPCAT1 or LPCAT4.
- cholesterol + PC-LD pool -> 2-lysolecithin pool + cholesterol-ester pool in the cytosol. Phosphatidylcholine:Sterol O-Acyltransferase (EC 2.3.1.43), encoded by LCAT. PMID 4335615, 4340992, 9829992.
- 2-lysolecithin pool + H2O -> fatty acid-LD-PC pool + sn-glycerol-3-PC in the cytosol. HMR_0633 (EC 3.1.1.5), encoded by LYPLA2 or PNPLA6 or PLA2G15 or LGALS13 or CLC or PLA2G4A or LYPLA1 or PNPLA7 or PNPLA8 or PLB1 or ASPG or CLCF1.
- H2O + sn-glycerol-3-PC -> choline + H+ + sn-glycerol-3-phosphate in the cytosol. HMR_0635 (EC 3.1.4.2), encoded by GPCPD1.
- sn-glycerol-3-phosphate [cytosol] + ubiquinone [mitochondria] -> DHAP [cytosol] + ubiquinol [mitochondria]. HMR_0483 (EC 1.1.5.3), encoded by GPD2. PMID 11955283, 2115809, 2923620, 3338458, 340460, 8401296, 8549872, 8579375, 9171333, 9244403, 9559543.
- DHAP + H+ + NADPH -> NADP+ + sn-glycerol-3-phosphate in the cytosol. HMR_0478 (EC 1.1.1.94), encoded by GPD1. PMID 16460752.
- FAD + sn-glycerol-3-phosphate -> DHAP + FADH2 in the cytosol. HMR_0482 (EC 1.1.5.3), encoded by GPD2.
- DHAP + H+ + NADH -> NAD+ + sn-glycerol-3-phosphate in the cytosol. HMR_0479 (EC 1.1.1.8), encoded by GPD1L or GPD1. PMID 17045662, 7772607.
- CDP-diacylglycerol-LD-PI pool + sn-glycerol-3-phosphate -> CMP + H+ + PGP-CL pool in the cytosol. Phosphatidyl-CMP: Glycerophosphate Phosphatidyltransferase (EC 2.7.8.11), encoded by PGS1. PMID 10799718.
- H2O + PGP-CL pool -> Pi + PG-CL pool in the cytosol. Phosphatidylglycerol Phosphate Phosphatase (Homo Sapiens) (EC 3.1.3.27), encoded by PTPMT1. PMID 10799718.
- CDP-diacylglycerol-LD-PI pool + PG-CL pool -> CL pool + CMP + H+ in the cytosol. Cardiolipin Synthase (Homo Sapiens) (EC 2.3.1.21), encoded by CRLS1. PMID 10799718.
- H2O + sn-glycerol-3-PC -> glycerol + H+ + phosphocholine in the cytosol. Sn-Glycero-3-Phosphocholine Cholinephosphohydrolase (EC 3.1.4.38), encoded by ENPP6.
- ATP + glycerol -> ADP + H+ + sn-glycerol-3-phosphate in the cytosol. HMR_0450 (EC 2.7.1.30), encoded by GK5 or GK. PMID 15845384, 6316940.
- H2O + sn-glycerol-3-PC -> choline + H+ + Glycerol 2-Phosphate in the cytosol. Glycerophosphocholine Phosphodiesterase (EC 3.1.4.2), encoded by GPCPD1. PMID 182119, 3829393.
- 2-lysolecithin pool + H2O -> H+ + sn-glycerol-3-PC + R Total in the cytosol. Lysophospholipase, encoded by LGALS13 or CLC or PLA2G4A. PMID 9430701.
- 1-acyl-PE pool + H+ + H2O -> fatty acid-LD-PE pool + sn-glycerol-3-PE in the cytosol. HMR_0645 (EC 3.1.1.5), encoded by LYPLA2 or PNPLA6 or PLA2G15 or LGALS13 or CLC or PLA2G4A or LYPLA1 or PNPLA7 or PNPLA8 or PLB1 or ASPG or CLCF1.
- H2O + sn-glycerol-3-PE -> ethanolamine + H+ + sn-glycerol-3-phosphate in the cytosol. HMR_0646 (EC 3.1.4.2), encoded by GPCPD1.
- 1,2-diacylglycerol-LD-PS pool + CDP-ethanolamine -> CMP + H+ + PE-PS-LD pool in the cytosol. HMR_0615 (EC 2.7.8.1), encoded by CEPT1 or SELENOI. PMID 17132865.
- CO2 + PE-PS-LD pool -> PS-LD pool in the cytosol. HMR_0616 (EC 4.1.1.65), encoded by PISD. PMID 15052332, 6859873, 9211308.
- H2O + PS-LD pool -> phosphatidate-LD-PS pool + serine in the cytosol. HMR_0660 (EC 3.1.4.4), encoded by PLD1 or PLD3 or PLD2 or PLD4. PMID 11182251.
- H2O + phosphatidate-LD-PS pool -> 1,2-diacylglycerol-LD-PS pool + Pi in the cytosol. HMR_0599 (EC 3.1.3.4), encoded by PLPP1 or LPIN2 or PLPPR2 or PLPPR4 or PLPPR3 or LPIN3 or LPIN1 or PLPP2 or PLPP5 or PLPP3 or PLPP4. PMID 8403799, 9370313.
- ethanolamine-phosphate + SAM -> H+ + N-methylethanolamine-phosphate + SAH in the cytosol. HMR_4627 (EC 2.1.1.103), encoded by CYP27A1. PMID 2403362.
- N-methylethanolamine-phosphate + SAM -> 2 H+ + phosphodimethylethanolamine + SAH in the cytosol. HMR_4838 (EC 2.1.1.103), encoded by CYP27A1. PMID 2403362.
- phosphodimethylethanolamine + SAM -> phosphocholine + SAH in the cytosol. HMR_4839 (EC 2.1.1.103), encoded by CYP27A1. PMID 2403362.
- 1-acylglycerol-3P-LD-PE pool + acyl-CoA-LD-PE pool -> CoA + phosphatidate-LD-PE pool in the cytosol. HMR_0590 (EC 2.3.1.51), encoded by ABHD5 or AGPAT4 or MBOAT2 or AGPAT5 or AGPAT3 or AGPAT2 or MBOAT1 or LCLAT1 or AGPAT1. PMID 16620771.
- 1-acylglycerol-3P-LD-PS pool + acyl-CoA-LD-PS pool -> CoA + phosphatidate-LD-PS pool in the cytosol. HMR_0591 (EC 2.3.1.51), encoded by ABHD5 or AGPAT4 or MBOAT2 or AGPAT5 or AGPAT3 or AGPAT2 or MBOAT1 or LCLAT1 or AGPAT1. PMID 16620771.
- 1-acylglycerol-3P-LD-PI pool + acyl-CoA-LD-PI pool -> CoA + phosphatidate-LD-PI pool in the cytosol. HMR_0592 (EC 2.3.1.51), encoded by ABHD5 or AGPAT4 or MBOAT2 or AGPAT5 or AGPAT3 or AGPAT2 or MBOAT1 or LCLAT1 or AGPAT1. PMID 16620771.
- H2O + phosphatidate-LD-PI pool -> 1,2-diacylglycerol-LD-PI pool + Pi in the cytosol. HMR_0600 (EC 3.1.3.4), encoded by PLPP1 or LPIN2 or PLPPR2 or PLPPR4 or PLPPR3 or LPIN3 or LPIN1 or PLPP2 or PLPP5 or PLPP3 or PLPP4. PMID 8403799, 9370313.
- CDP-diacylglycerol-LD-PI pool + PPi <-> CTP + phosphatidate-LD-PI pool in the cytosol. HMR_0607 (EC 2.7.7.41), encoded by CDS2 or CDS1. PMID 1330695, 9370329.
- 1-acylglycerol-3P-LD-SM pool + acyl-CoA-LD-SM pool -> CoA + phosphatidate-LD-SM pool in the cytosol. 1-Acylglycerol-3-Phosphate O-Acyltransferase (EC 2.3.1.51), encoded by ABHD5 or AGPAT4 or MBOAT2 or AGPAT5 or AGPAT3 or AGPAT2 or MBOAT1 or LCLAT1 or AGPAT1. PMID 16620771.
- H2O + phosphatidate-LD-SM pool -> 1,2-diacylglycerol-LD-SM pool + Pi in the cytosol. Phosphatidate Phosphatase (EC 3.1.3.4), encoded by PLPP1 or LPIN2 or PLPPR2 or PLPPR4 or PLPPR3 or LPIN3 or LPIN1 or PLPP2 or PLPP5 or PLPP3 or PLPP4. PMID 8403799, 9370313.
- 1-acylglycerol-3P-bile-PC pool + acyl-CoA-bile-PC pool -> CoA + phosphatidate-bile-PC pool in the cytosol. HMR_0594 (EC 2.3.1.51), encoded by ABHD5 or AGPAT4 or MBOAT2 or AGPAT5 or AGPAT3 or AGPAT2 or MBOAT1 or LCLAT1 or AGPAT1. PMID 16620771.
- H2O + phosphatidate-bile-PC pool -> 1,2-diacylglycerol-bile-PC pool + Pi in the cytosol. HMR_0602 (EC 3.1.3.4), encoded by PLPP1 or LPIN2 or PLPPR2 or PLPPR4 or PLPPR3 or LPIN3 or LPIN1 or PLPP2 or PLPP5 or PLPP3 or PLPP4. PMID 15258914, 17463059.
- CDP-diacylglycerol-LD-PI pool + inositol -> CMP + H+ + PI pool in the cytosol. HMR_0610 (EC 2.7.8.11), encoded by CDIPT. PMID 9370331.
- H2O + PI pool -> H+ + R Total 2 Position + 1-Palmitoylglycerophosphoinositol in the cytosol. Formation of 1-Palmitoylglycerophosphoinositol by Phospholipase A2 (EC 3.1.1.4), encoded by PLA2G3 or PLA2G4A or PLA2G12A or PLA2G5 or PLA2G2F or PLA2G6 or PLA2G4E or PLA2G2A or PLA2G4B. PMID 1464738.
- H2O + PI pool -> H+ + R Total 2 Position + 1-Arachidonoylglycerophosphoinositol in the cytosol. Formation of 1-Arachidonoylglycerophosphoinositol by Phospholipase A2 (EC 3.1.1.4), encoded by PLA2G3 or PLA2G4A or PLA2G12A or PLA2G5 or PLA2G2F or PLA2G6 or PLA2G4E or PLA2G2A or PLA2G4B. PMID 1464738.
- CDP-diacylglycerol-LD-PI pool + inositol -> CMP + H+ + PI pool in the endoplasmic reticulum. HMR_0613 (EC 2.7.8.11), encoded by CDIPT. PMID 9370331.
- 1-acylglycerol-3P-LD-TG1 pool + NADP+ <-> acylglycerone-phosphate + H+ + NADPH in the cytosol. HMR_7591 (EC 1.1.1.2), encoded by AKR1A1. PMID 7669785.
- acylglycerone-phosphate + hexadecanol -> alkyl-glycerone-3-phosphate + palmitate in the peroxisome. HMR_7594 (EC 2.5.1.26), encoded by AGPS.
- alkyl-glycerone-3-phosphate + fatty acid-LD-TG2 pool -> 2-acyl-1-alkyl-sn-glycero-3-phosphate + H2O in the cytosol. HMR_7597, no gene assigned.
- 1-alkyl-2-acylglycerophosphoethanolamine + H+ + NADPH + O2 -> 2 H2O + NADP+ + O-1-alk-1-enyl-2-acyl-sn-glycero-3-phosphoethanolamine in the cytosol. HMR_7601 (EC 1.14.99.19), no gene assigned.
- 2-acetyl-1-alkyl-sn-glycero-3-phosphocholine + H2O -> 1-organyl-2-lyso-sn-glycero-3-phosphocholine + acetate + H+ in the extracellular. HMR_7612 (EC 3.1.1.47), encoded by PLA2G7.
- ATP + glycerone -> ADP + DHAP + H+ in the extracellular. ATP:Glycerone Phosphotransferase (EC 2.7.1.29), encoded by TKFC.
- acetylcholine + CoA <-> acetyl-CoA + choline in the nucleus. HMR_8362 (EC 2.3.1.6), encoded by CHAT.
- acetylcholine + H2O -> acetate + choline + H+ in the extracellular. HMR_8421 (EC 3.1.1.7, 3.1.1.8), encoded by ACHE or BCHE.
- 2-acetyl-1-alkyl-sn-glycero-3-phosphocholine + H2O -> 1-alkyl-2-lysoglycerol-3-phosphocholine + acetate + H+ in the extracellular. HMR_8519 (EC 3.1.1.47), encoded by PLA2G7.
- H2O + PC-LD pool -> choline + phosphatidate-LD-PC pool in the Golgi apparatus. HMR_8523 (EC 3.1.4.4), encoded by PLD1 or PLD3 or PLD2 or PLD4.
- 1,2-diacylglycerol-LD-TAG pool + ATP <-> ADP + H+ + phosphatidate-LD-TAG pool in the nucleus. Diacylglycerol Phosphate Kinase (Homo Sapiens) (EC 2.7.1.107), encoded by DGKZ or DGKI.
- PE-LD pool + 3 SAM -> 3 H+ + PC-LD pool + 3 SAH in the endoplasmic reticulum. Phosphatidylethanolamine N-Methyltransferase (EC 2.1.1.17), encoded by PEMT. PMID 9989271.
- H2O + PC-LD pool -> choline + phosphatidate-LD-PC pool in the endoplasmic reticulum. HMR_8525 (EC 3.1.4.4), encoded by PLD1 or PLD3 or PLD2 or PLD4.
- H+ + PS-LD pool -> CO2 + PE-LD pool in the mitochondria. Phosphatidylserine Decarboxylase (EC 4.1.1.65), encoded by PISD. PMID 15052331, 9370338.
- PE-LD pool + 3 SAM -> 3 H+ + 3 SAH + PC-LD pool in the mitochondria. Phosphatidylethanolamine N-Methyltransferase (EC 2.1.1.17), encoded by PEMT. PMID 9989271.
- H2O + PC-LD pool -> choline + H+ + phosphatidate-LD-TAG pool in the mitochondria. Choline Phosphatase (EC 3.1.4.4), encoded by PLD1. PMID 11481335, 8530346.
- alkyl-glycerone-3-phosphate + H+ + NADPH -> NADP+ + 1-Alkyl-Sn-Glycerol 3-Phosphate in the cytosol. Alcohol Dehydrogenase (NADP+) (EC 1.1.1.2), encoded by AKR1A1. PMID 3615425.
- H2O + 1-Arachidonoyl-Sn-Glycero-3-Phosphoethanolamine -> H+ + phosphatidate-LD-TAG pool + O-Arachidonoyl Ethanolamine in the extracellular. Formation of O-Arachidonoyl Ethanolamine (EC 3.1.2.2), encoded by PLD1 or PLD2. PMID 19126434.
- H2O + 1-Didecanoylglycerophosphoethanolamine (C12:0 Pe) -> phosphatidate-LD-TAG pool + C12:0-Ethanolamide, Didecanoyl Ethanolamide in the extracellular. Formation of C12:0-Ethanolamide, encoded by PLD1 or PLD2. PMID 19126434.
- H2O + 1-Dihomo-Linolenoylglycerophosphoethanolamine (20:3, Delta 8, 11, 14) -> phosphatidate-LD-TAG pool + Dihomo-Gamma-Linolenoyl Ethanolamide in the extracellular. Formation of Dihomo-Gamma-Linolenoyl Ethanolamide, encoded by PLD1 or PLD2. PMID 19126434.
- H2O + 1-Docosahexenoylglyceroethanolamine (Delta 4, 7, 10, 13, 16, 19), Lpe (22:6) -> phosphatidate-LD-TAG pool + Docosahexaenoyl Ethanolamide in the extracellular. Formation of Docosahexaenoyl Ethanolamide, encoded by PLD1 or PLD2. PMID 19126434.
- H2O + 1-Docosatetraenoyglycerophosphoethanolamine (22:4, Delta 7, 10, 13, 16) -> phosphatidate-LD-TAG pool + Docosatetraenoyl Ethanolamide (22:4, Delta 7, 10, 13, 16) in the extracellular. Formation of Docosatetraenoyl Ethanolamide (22:4, Delta 7, 10, 13, 16), encoded by PLD1 or PLD2. PMID 19126434.
- H2O + 1-Pentadecanoylglycerophosphoethanolamine (C15:0 Pe) -> phosphatidate-LD-TAG pool + Heptadecanoyl Thanolamide (C17:0) in the extracellular. Formation of Heptadecanoyl Thanolamide (C17:0), encoded by PLD1 or PLD2. PMID 19126434.
- H2O + 1-Hexadecenoylglycerophosphoethanolamine (C16:1 Pe, Delta 9) -> phosphatidate-LD-TAG pool + Hexadecenoyl Ethanolamide, C16:1-Ethanolamide (Delta 9) in the extracellular. Formation of C16:1-Ethanolamide, encoded by PLD1 or PLD2. PMID 19126434.
- H2O + 1-Oleoylglycerophosphoethanolamine (Delta 9) -> phosphatidate-LD-TAG pool + Oleoyl Ethanolamide in the extracellular. Formation of Oleoyl Ethanolamide, encoded by PLD1 or PLD2. PMID 19126434.
- H2O + 1-Linoleoylglycerophosphoethanolamine (Delta 9,12) -> phosphatidate-LD-TAG pool + Linoleoyl Ethanolamide in the extracellular. Formation of Linoleoyl Ethanolamide, encoded by PLD1 or PLD2. PMID 19126434.
- H2O + 1-Pentadecanoylglycerophosphoethanolamine (C15:0 Pe) -> phosphatidate-LD-TAG pool + Pentadecanoyl Thanolamide (C15:0) in the extracellular. Formation of Pentadecanoyl Thanolamide (C15:0), encoded by PLD1 or PLD2. PMID 19126434.
- H2O + 1-Palmitoylglycerophosphoethanolamine -> phosphatidate-LD-TAG pool + Palmitoylethanolamide in the extracellular. Formation of Palmitoylethanolamide, encoded by PLD1 or PLD2. PMID 19126434.
- H2O + 1-Stearoylglycerophosphoethanolamine -> phosphatidate-LD-TAG pool + Stearoyl Ethanolamide in the extracellular. Formation of Stearoyl Ethanolamide, encoded by PLD1 or PLD2. PMID 19126434.
- H2O + 1-Didecanoylglycerophosphoethanolamine (C12:0 Pe) -> phosphatidate-LD-TAG pool + C14:0-Ethanolamide, Tetradecanoyl Ethanolamide in the extracellular. Formation of C14:0-Ethanolamide, encoded by PLD1 or PLD2. PMID 19126434.
- H2O + 1-Tridecanoylglycerophosphoethanolamine (C13:0 Pe) -> phosphatidate-LD-TAG pool + Tridecanoyl Thanolamide (C13:0) in the extracellular. Formation of C13:0-Ethanolamide, encoded by PLD1 or PLD2. PMID 19126434.
- 2-acetyl-1-alkyl-sn-glycero-3-phosphocholine + H2O -> 1-organyl-2-lyso-sn-glycero-3-phosphocholine + acetate + H+ in the cytosol. HMR_7611 (EC 3.1.1.47), encoded by PAFAH1B1 or PAFAH1B3 or PAFAH2 or ASPG or PAFAH1B2.
- 1-organyl-2-lyso-sn-glycero-3-phosphocholine + acetyl-CoA -> 2-acetyl-1-alkyl-sn-glycero-3-phosphocholine + CoA in the cytosol. HMR_7613 (EC 2.3.1.67), encoded by LPCAT2 or LPCAT1.
- 2-acetyl-1-alkyl-sn-glycero-3-phosphocholine + H2O -> 1-alkyl-2-lysoglycerol-3-phosphocholine + acetate + H+ in the cytosol. HMR_8518 (EC 3.1.1.47), encoded by PAFAH1B1 or PAFAH1B3 or PAFAH2 or ASPG or PAFAH1B2.
- 1-alkyl-2-lysoglycerol-3-phosphocholine + acetyl-CoA -> 2-acetyl-1-alkyl-sn-glycero-3-phosphocholine + CoA in the cytosol. HMR_8521, encoded by LPCAT2 or LPCAT1 or LPCAT4.